Glycolysis / gluconeogenesis in an organism or community that the file does not name
Subsystem of tarmodelspombe (hongzhonglu/AlphaGEM), a genome-scale metabolic model of an organism or community that the file does not name. It holds 32 reactions and 51 genes.

1. mitochondrial alcohol dehydrogenase (r_0165), EC 1.1.1.1
   acetaldehyde + H+ + NADH => ethanol + NAD  (mitochondrion)
   Genes: Q09669 or P78870 or O94564 or Q9P6I8 or O42909 or O74822 or Q9P7F4 or Q9C0Y6 or O74540 or P36624 or Q10488 or P00332 or O74489
   Evidence: PMID 12499363

2. aldehyde dehydrogenase (acetylaldehyde, NAD) (r_0174), EC 1.2.1.5
   acetaldehyde + H2O + NAD => acetate + 2 H+ + NADH  (mitochondrion)
   Genes: Q9URW9 or O59808 or Q9UTM8 or O74766 or O14293
   Evidence: PMID 15256563

3. D-fructose 1-phosphate D-glyceraldehyde-3-phosphate-lyase (r_0322), EC 4.1.2.13
   D-fructose 1-phosphate <=> D-glyceraldehyde + dihydroxyacetone phosphate  (cytosol)
   Genes: Q09672 or P36580

4. fructose-bisphosphate aldolase (r_0450), EC 4.1.2.13
   D-fructose 1,6-bisphosphate <=> dihydroxyacetone phosphate + glyceraldehyde 3-phosphate  (cytosol)
   Genes: Q09672 or P36580
   Evidence: PMID 8435847

5. sedoheptulose 1,7-bisphosphate D-glyceraldehyde-3-phosphate-lyase (r_0990), EC 4.1.2.13
   sedoheptulose 1,7-bisphosphate <=> D-erythrose 4-phosphate + dihydroxyacetone phosphate  (cytosol)
   Genes: Q09672 or P36580

6. triose-phosphate isomerase (r_1054), EC 5.3.1.1
   dihydroxyacetone phosphate <=> glyceraldehyde 3-phosphate  (cytosol)
   Genes: O14105 or P07669
   Evidence: PMID 6759603

7. glyceraldehyde-3-phosphate dehydrogenase (r_0486), EC 1.2.1.12
   glyceraldehyde 3-phosphate + NAD + phosphate <=> 1,3-bisphospho-D-glycerate + H+ + NADH  (cytosol)
   Genes: P78780 or O43026 or P78958
   Evidence: PMID 3905788

8. diphosphoglyceromutase (r_0356), EC 5.4.2.11
   1,3-bisphospho-D-glycerate <=> 2,3-bisphospho-D-glyceric acid + H+  (cytosol)
   Genes: U3H041 or O94461 or Q09676 or Q9UT63 or P36623
   Evidence: PMID 6313356

9. phosphoglycerate kinase (r_0892), EC 2.7.2.3
   1,3-bisphospho-D-glycerate + ADP <=> 3-phosphonato-D-glycerate(3-) + ATP  (cytosol)
   Genes: O60101
   Evidence: PMID 6347186

10. phosphoglycerate mutase (r_0893), EC 5.4.2.11
   3-phosphonato-D-glycerate(3-) <=> 2-phospho-D-glyceric acid  (cytosol)
   Genes: U3H041 or O94461 or Q09676 or Q9UT63 or P36623
   Evidence: PMID 3033435

11. enolase (r_0366), EC 4.2.1.11
   2-phospho-D-glyceric acid <=> H2O + phosphoenolpyruvate  (cytosol)
   Genes: Q8NKC2 or P40370
   Evidence: PMID 7520111

12. pyruvate kinase (r_0962), EC 2.7.1.40
   ADP + H+ + phosphoenolpyruvate => ATP + pyruvate  (cytosol)
   Genes: Q10208
   Evidence: PMID 6185493

13. pyruvate decarboxylase (r_0959), EC 4.1.1.-, 4.1.1.1, 4.1.1.43, 4.1.1.74
   H+ + pyruvate => acetaldehyde + CO2  (cytosol)
   Genes: Q9P7P6 or Q92345 or Q9Y7M1 or Q09737 or O42873

14. aldehyde dehydrogenase (acetaldehyde, NADP) (r_0173), EC 1.2.1.4
   acetaldehyde + H2O + NADP(+) => acetate + 2 H+ + NADPH  (cytosol)
   Genes: Q9URW9 or O59808 or Q9UTM8 or O74766 or O14293
   Evidence: PMID 15256563

15. pyruvate decarboxylase (acetoin-forming) (r_0960), EC 4.1.1.-, 4.1.1.1, 4.1.1.43, 4.1.1.74
   acetaldehyde + H+ + pyruvate => (R)-acetoin + CO2  (cytosol)
   Genes: Q9P7P6 or Q92345 or Q9Y7M1 or Q09737 or O42873
   Evidence: PMID 12902239

16. alcohol dehydrogenase, (acetaldehyde to ethanol) (r_2115), EC 1.1.1.1
   acetaldehyde + H+ + NADH => ethanol + NAD  (cytosol)
   Genes: P78870 or O94564 or Q9P6I8 or O42909 or O74822 or Q9P7F4 or Q9C0Y6 or O74540 or P36624 or Q10488 or P00332 or O74489
   Evidence: PMID 12499363

17. alcohol dehydrogenase (ethanol to acetaldehyde) (r_0163), EC 1.1.1.1
   ethanol + NAD => acetaldehyde + H+ + NADH  (cytosol)
   Genes: P78870 or O94564 or Q9P6I8 or O42909 or O74822 or Q9P7F4 or Q9C0Y6 or O74540 or P36624 or Q10488 or P00332 or O74489
   Evidence: PMID 12702265

18. acetaldehyde dehydrogenase (r_2116), EC 1.2.1.3
   acetaldehyde + H2O + NAD => acetate + 2 H+ + NADH  (cytosol)
   Genes: Q9P7K9 or O59808 or Q9UTM8 or O74766 or Q9URW9 or O14293
   Note: MetaNetX ID curated (PR #220) | KEGG ID curated (PR #220) | model.S(601,851) curated (PR #222)

19. hexokinase (D-fructose:ATP) (r_0533), EC 2.7.1.1
   ATP + D-fructose => ADP + D-fructose 6-phosphate + H+  (cytosol)
   Genes: Q09756 or P50521

20. glucose-6-phosphate isomerase (r_0467), EC 5.3.1.9
   D-glucose 6-phosphate <=> D-fructose 6-phosphate  (cytosol)
   Genes: P78917
   Evidence: PMID 8435847
   Note: alternative MetaNetX ID MNXR130328 (PR #220)

21. phosphofructokinase (r_0886), EC 2.7.1.11
   ATP + D-fructose 6-phosphate => ADP + D-fructose 1,6-bisphosphate + H+  (cytosol)
   Genes: O42938 and O42938
   Evidence: PMID 3007939

22. fructose-bisphosphatase (r_0449), EC 3.1.3.11
   D-fructose 1,6-bisphosphate + H2O => D-fructose 6-phosphate + phosphate  (cytosol)
   Genes: P09202
   Note: alternative MetaNetX ID MNXR144209 (PR #220)

23. hexokinase (D-glucose:ATP) (r_0534), EC 2.7.1.1, 2.7.1.2
   ATP + D-glucose => ADP + D-glucose 6-phosphate + H+  (cytosol)
   Genes: Q09756 or P50521
   Evidence: PMID 6394965

24. hexokinase (D-mannose:ATP) (r_0535), EC 2.7.1.1
   ATP + D-mannose => ADP + D-mannose 6-phosphate + H+  (cytosol)
   Genes: Q09756 or P50521

25. ATP:D-fructose 6-phosphotransferase (r_4283), EC 2.7.1.1
   ATP + D-fructose => ADP + H+ + beta-D-Fructose 6-phosphate  (cytosol)
   Genes: Q09756 or P50521
   Note: added after new annotation (PR #142)

26. ATP:beta-D-glucose 6-phosphotransferase (r_4284), EC 2.7.1.1
   ATP + beta-D-Glucose => ADP + H+ + beta-D-Glucose 6-phosphate  (cytosol)
   Genes: Q09756 or P50521
   Note: added after new annotation (PR #142)

27. ATP:alpha-D-glucose 6-phosphotransferase (r_4285), EC 2.7.1.1
   ATP + alpha-D-Glucose => ADP + H+ + alpha-D-Glucose 6-phosphate  (cytosol)
   Genes: Q09756 or P50521
   Note: added after new annotation (PR #142)

28. ATP:D-glucosamine 6-phosphotransferase (r_4286), EC 2.7.1.1
   ATP + D-Glucosamine => ADP + alpha-D-glucosamine 6-phosphate + H+  (cytosol)
   Genes: Q09756 or P50521
   Note: added after new annotation (PR #142)

29. ATP:D-fructose 6-phosphotransferase (r_4287), EC 2.7.1.1
   ATP + beta-D-Fructose => ADP + H+ + beta-D-Fructose 6-phosphate  (cytosol)
   Genes: Q09756 or P50521
   Note: added after new annotation (PR #142)

30. pyruvate dehydrogenase (r_0961), EC 1.2.4.1, 1.8.1.4, 2.3.1.12
   CoA + NAD + pyruvate => acetyl-CoA + CO2 + NADH  (mitochondrion)
   Genes: Q09171 and O59816 and Q10489 and O00087 and O59816 and O94681 and O00087 and P78965 and Q10489 and Q09171
   Evidence: PMID 8433986

31. phosphofructokinase (s7p) (r_0887), EC 2.7.1.11
   ATP + sedoheptulose 7-phosphate => ADP + H+ + sedoheptulose 1,7-bisphosphate  (cytosol)
   Genes: O42938 and O42938

32. sedoheptulose bisphosphatase (r_2126), EC 3.1.3.37
   H2O + sedoheptulose 1,7-bisphosphate => phosphate + sedoheptulose 7-phosphate  (cytosol)
   Genes: O94461 or Q09676 or Q9UT63 or U3H041 or P36623
   Evidence: PMID 21663798, 22672422
   Note: model.S(610,855) curated (PR #222)